One subsystem of SRR9206443.asm1 (Gibbons-Lab/2021_microbiome_course_data), a genome-scale metabolic model of an organism or community that the file does not name: 8 reactions and 4 genes.
The model file names no subsystems; reactions are grouped by the subsystem or pathway that their identifiers have in BiGG, VMH, KEGG or MetaCyc, so a group may be only a fragment of its pathway.

reaction | equation | compartment | EC | gene rule | PMID
Carboxymycobactin secretion  to periplasm | Carboxymycobactin T (R=8 carbon, final carbon is carboxyl group) [cytosol] + H+ [periplasm] => Carboxymycobactin T (R=8 carbon, final carbon is carboxyl group) [periplasm] + H+ [cytosol] | several | - | - | -
Carboxymycobactin secretion  to extracellular | Carboxymycobactin T (R=8 carbon, final carbon is carboxyl group) [periplasm] + H+ [periplasm] => Carboxymycobactin T (R=8 carbon, final carbon is carboxyl group) [extracellular space] + H+ [cytosol] | several | - | - | -
Iron transport from ferric dicitrate via ABC system  periplasm | ATP [cytosol] + Fe(III)dicitrate [periplasm] + H2O [cytosol] => ADP [cytosol] + Fe(III)dicitrate [cytosol] + H+ [cytosol] + Phosphate [cytosol] | several | - | k141_118_32 and k141_168_26 | -
Ferric dicitrate chelation | 2 Citrate + Iron (Fe3+) <=> Fe(III)dicitrate | cytosol | - | none (spontaneous) | -
Ferrypioverdine  Pputida specific  Ton dependent transport | Ferrypyoverdine P putida KT2440 specific [extracellular space] + H+ [periplasm] => Ferrypyoverdine P putida KT2440 specific [periplasm] + H+ [cytosol] | several | - | - | -
Ferrypyoverdine  dissociation reduction  Pputida specific | 2 Ferrypyoverdine P putida KT2440 specific + Reduced pyrroloquinoline-quinone <=> 2 Fe2+ + 2 H+ + Pyrroloquinoline-quinone + 2 Pyoverdine P putida specific | periplasm | - | - | -
Pyoverdine export system | ATP [cytosol] + H2O [cytosol] + Pyoverdine P putida specific [periplasm] => ADP [cytosol] + H+ [cytosol] + Phosphate [cytosol] + Pyoverdine P putida specific [extracellular space] | several | - | k141_195_47 and k141_20_122 | -
Ferripyoverdine complex formation  P putida KT2440 specific | Iron (Fe3+) + Pyoverdine P putida specific <=> Ferrypyoverdine P putida KT2440 specific | extracellular space | - | none (spontaneous) | -

Subsystem: Iron uptake and metabolism